# Non-homologous end-joining - Streptomyces lydicus 103
KEGG pathway slc03450
Organism: Streptomyces lydicus 103 (Prokaryotes > Bacteria > Actinomycetota > Streptomyces)
The steps and any description are KEGG's general ones. This genome's genes are matched to them by orthology.
Only part of this genome's gene assignments is listed here.
Class: Genetic Information Processing > Replication and repair

Nonhomologous end joining (NHEJ) eliminates DNA double-strand breaks (DSBs) by direct ligation. NHEJ involves binding of the KU heterodimer to double-stranded DNA ends, recruitment of DNA-PKcs (MRX complex in yeast), processing of ends, and recruitment of the DNA ligase IV (LIG4)-XRCC4 complex, which brings about ligation. A recent study shows that bacteria accomplish NHEJ using just two proteins (Ku and DNA ligase), whereas eukaryotes require many factors. NHEJ repairs DSBs at all stages of the cell cycle, bringing about the ligation of two DNA DSBs without the need for sequence homology, and so is error-prone.

## Genes
- SL103_13250: ATP-dependent DNA ligase [K01971; EC 6.5.1.1]
- SL103_21435: ATP-dependent DNA ligase [K01971; EC 6.5.1.1]
- SL103_24545: ATP-dependent DNA ligase [K01971; EC 6.5.1.1]
- SL103_13240: Ku protein [K10979]
- SL103_21440: Ku protein [K10979]
